One subsystem of iCN718 strain model 557600.4, a genome-scale metabolic model of Acinetobacter baumannii strain 557600.4: 11 reactions and 29 genes.

reaction | equation | compartment | EC | gene rule | PMID
Phenylalanine transaminase | 2-Oxoglutarate + L-Phenylalanine ⇌ L-Glutamate + Phenylpyruvate | cytosol | 2.6.1.1, 2.6.1.5, 2.6.1.57 | ABAYE0951 or ABAYE3130 or ABAYE3795 | -
Phenylpyruvate:oxygen oxidoreductase (hydroxylating,decarboxylating) | O2 + Phenylpyruvate → 2-Hydroxyphenylacetate + CO2 | cytosol | 1.13.11.27 | ABAYE0064 | -
FLAVO3 | 2-Hydroxyphenylacetate ⇌ 3-4-Dihydroxyphenylacetate | cytosol | - | ABAYE0129 or ABAYE0435 or ABAYE2606 or ABAYE2614 | -
N-Benzoylglycine amidohydrolase | N-Benzoylglycine + H2O ⇌ Benzoate + Glycine | cytosol | 3.5.1.32 | ABAYE3086 | -
GCN5 | CoA + Phenylacetylglycine ⇌ Glycine + Phenylacetyl-CoA | cytosol | - | ABAYE0497 or ABAYE0625 or ABAYE1513 or ABAYE1675 or ABAYE1715 or ABAYE1811 or ABAYE2153 or ABAYE2367 or ABAYE2457 or ABAYE2483 or ABAYE3572 or ABAYE3588 or ABAYE3697 or ABAYE3807 | -
Phenylacetate-CoA ligase | ATP C10H12N5O13P3 + CoA + Phenylacetic acid ⇌ AMP C10H12N5O7P + Phenylacetyl-CoA + Diphosphate | cytosol | 6.2.1.30 | ABAYE2366 | -
AOP | L-Phenylalanine ⇌ 2 Phenylacetamide C8H9NO | cytosol | - | ABAYE0619 | -
Amidase | H2O + 2 Phenylacetamide C8H9NO ⇌ Ammonium + Phenylacetic acid | cytosol | 3.5.1.11, 3.5.1.4 | ABAYE1700 or ABAYE2422 | -
Aldehyde dehydrogenase (phenylacetaldehyde, NAD) | H2O + NAD+ + Phenylacetaldehyde ⇌ 2 H+ + NADH + Phenylacetic acid | cytosol | 1.2.1.39, 1.2.1.5 | ABAYE1712 | -
CAOPTT | O2 + Phenethylamine ⇌ Hydrogen peroxide + Ammonium + Phenylacetaldehyde | cytosol | - | tynA | -
D Amino acid dehydrogenase  phe D | FAD + H2O + D-phenylalanine → FADH2 + Ammonium + Phenylpyruvate | cytosol | - | - | -

Genes: ABAYE0951, ABAYE3130, ABAYE3795, ABAYE0064, ABAYE1712, ABAYE3086, ABAYE1700, ABAYE2422, ABAYE2366, ABAYE0619, ABAYE0129, ABAYE0435, ABAYE2606, ABAYE2614, tynA, ABAYE0497, ABAYE0625, ABAYE1513, ABAYE1675, ABAYE1715, ABAYE1811, ABAYE2153, ABAYE2367, ABAYE2457, ABAYE2483, ABAYE3572, ABAYE3588, ABAYE3697, ABAYE3807

Subsystem: Phenylalanine metabolism